# Protein export - Listeria monocytogenes J1-220 (serotype 4b)
KEGG pathway lmoz03060
Organism: Listeria monocytogenes J1-220 (serotype 4b) (Prokaryotes > Bacteria > Bacilli > Listeria)
The steps and any description are KEGG's general ones. This genome's genes are matched to them by orthology.
Only part of this genome's gene assignments is listed here.
Class: Genetic Information Processing > Folding, sorting and degradation

The protein export is the active transport of proteins from the cytoplasm to the exterior of the cell, or to the periplasmic compartment in Gram-negative bacteria. The sec dependent pathway is the general protein export system that transports newly synthesized proteins into or across the cell membrane. The translocation channel is formed from a conserved trimeric membrane protein complex, called the Sec61/SecY complex. The twin-arginine translocation (Tat) pathway is another protein transport system that transports folded proteins in bacteria, archaea, and chloroplasts. Many Tat systems comprise three functionally different membrane proteins, TatA, TatB, and TatC, but TatA and TatE seem to have overlapping functions, with TatA having by far the more important role.

Genes:
* arsA (LM1816_19380): arsenical pump-driving ATPase [K01551; EC 7.3.2.7, 7.3.-.-]
* arsA (LM1816_19400): arsenical pump-driving ATPase [K01551; EC 7.3.2.7, 7.3.-.-]
* ffs (LM1816_20520): signal recognition particle 4.5S RNA [K01983]
* secA2 (LM1816_09967): accessory Sec system translocase SecA2 [K03070; EC 7.4.2.8]
* secA (LM1816_15682): preprotein translocase subunit SecA [K03070; EC 7.4.2.8]
* secE (LM1816_08915): preprotein translocase subunit SecE [K03073]
* secG (LM1816_14070): preprotein translocase subunit SecG [K03075]
* secY (LM1816_02067): preprotein translocase subunit SecY [K03076]
* sipX (LM1816_14997): type I signal peptidase SipX [K03100; EC 3.4.21.89]
* sipY (LM1816_15002): type I signal peptidase SipY [K03100; EC 3.4.21.89]
* sipZ (LM1816_15007): type I signal peptidase SipZ [K03100; EC 3.4.21.89]
* LM1816_11412: lipoprotein signal peptidase [K03101; EC 3.4.23.36]
* LM1816_11167: signal recognition particle protein [K03106; EC 3.6.5.4]
* ftsY (LM1816_11177): fused signal recognition particle receptor [K03110]
* yajC (LM1816_06560): preprotein translocase subunit YajC [K03210]
* yidC (LM1816_03412): YidC/Oxa1 family membrane protein insertase [K03217]
* yidC (LM1816_17750): YidC/Oxa1 family membrane protein insertase [K03217]
